AGORA2 Veillonella sp ACP1: NAD metabolism
Organism: Veillonella sp ACP1
7 reactions and 8 genes.

1. NAD Kinase, EC 2.7.1.23
   ATP + NAD+ => ADP + H+ + NADP+  (cytosol)
   Genes: HMPREF1151_RS04460
   Rhea 18632; KEGG R00104; MetaNetX MNXR101882

2. NAD kinase (dTTP), EC 2.7.1.23
   dTTP + NAD+ => dTDP + H+ + NADP+  (cytosol)
   Genes: HMPREF1151_RS04460
   MetaNetX MNXR94325

3. nicotinamidase, EC 3.5.1.19
   H2O + Nicotinamide => Nicotinate + Ammonium  (cytosol)
   Genes: HMPREF1151_RS00495
   MetaNetX MNXR83458

4. NAPRTase, EC 2.4.2.11
   H+ + Nicotinate + 5-Phospho-alpha-D-ribose 1-diphosphate => Nicotinate D-ribonucleotide + Diphosphate  (cytosol)
   Genes: HMPREF1151_RS09015
   MetaNetX MNXR101910

5. Nicotinate-Nucleotide Adenylyltransferase, EC 2.7.7.1, 2.7.7.18
   ATP + H+ + Nicotinate D-ribonucleotide => Deamino-NAD+ + Diphosphate  (cytosol)
   Genes: HMPREF1151_RS05020
   Rhea 22863; KEGG R03005; MetaNetX MNXR101978

6. NAD synthase (nh3), EC 6.3.1.5, 6.3.5.1
   ATP + Deamino-NAD+ + Ammonium => AMP + H+ + NAD+ + Diphosphate  (cytosol)
   Genes: HMPREF1151_RS09020
   Rhea 21191; KEGG R00189; MetaNetX MNXR101897

7. Nicotinate-nucleotide dimethylbenzimidazole phosphoribosyltransferase, EC 2.4.2.21
   5,6-Dimethylbenzimidazole + Nicotinate D-ribonucleotide => N1-(5-Phospho-alpha-D-ribosyl)-5,6-dimethylbenzimidazole + H+ + Nicotinate  (cytosol)
   Genes: HMPREF1151_RS09315 or HMPREF1151_RS09320 or HMPREF1151_RS06845
   MetaNetX MNXR3837